Metabolic pathways - Sphaerobacter thermophilus (part 3 of 6)
KEGG pathway sti01100
Organism: Sphaerobacter thermophilus (Prokaryotes > Bacteria > Thermomicrobiota > Sphaerobacter)
Projected from a reference pathway through KEGG orthologs, so not all of it need apply to this organism.

[Menaquinone biosynthesis, chorismate (+ polyprenyl-PP) => menaquinol (module M00116, partly present)]
3) 2-Succinyl-5-enolpyruvyl-6-hydroxy-3-cyclohexene-1-carboxylate <=> (1R,6R)-6-Hydroxy-2-succinylcyclohexa-2,4-diene-1-carboxylate. 2-Succinyl-5-enolpyruvyl-6-hydroxy-3-cyclohexene-1-carboxylate <=> (1R,6R)-6-Hydroxy-2-succinylcyclohexa-2,4-diene-1-carboxylate + Pyruvate (R08166, EC 4.2.99.20). Catalysed by 2-succinyl-6-hydroxy-2,4-cyclohexadiene-1-carboxylate synthase: Sthe_3023.
4) (1R,6R)-6-Hydroxy-2-succinylcyclohexa-2,4-diene-1-carboxylate <=> 2-Succinylbenzoate. 2-Succinylbenzoate + H2O <=> (1R,6R)-6-Hydroxy-2-succinylcyclohexa-2,4-diene-1-carboxylate (R04031, EC 4.2.1.113). Catalysed by o-succinylbenzoate synthase: Sthe_3017.
5) 2-Succinylbenzoate <=> 2-Succinylbenzoyl-CoA. ATP + 2-Succinylbenzoate + CoA <=> AMP + Diphosphate + 2-Succinylbenzoyl-CoA (R04030, EC 6.2.1.26). Catalysed by o-succinylbenzoate---CoA ligase: Sthe_3015.
6) 2-Succinylbenzoyl-CoA <=> 1,4-Dihydroxy-2-naphthoyl-CoA. 2-Succinylbenzoyl-CoA <=> 1,4-Dihydroxy-2-naphthoyl-CoA + H2O (R07263, EC 4.1.3.36). Catalysed by naphthoate synthase: Sthe_3019.
7) 1,4-Dihydroxy-2-naphthoyl-CoA <=> 1,4-Dihydroxy-2-naphthoate. Reaction R07262. No gene is listed for this step.
8) 1,4-Dihydroxy-2-naphthoate + all-trans-Polyprenyl diphosphate <=> Demethylmenaquinol. all-trans-Polyprenyl diphosphate + 1,4-Dihydroxy-2-naphthoate <=> Demethylmenaquinol + Diphosphate + CO2 (R10757, EC 2.5.1.74). Catalysed by 1,4-dihydroxy-2-naphthoate polyprenyltransferase: Sthe_3018.
9) Demethylmenaquinol <=> Menaquinol. Demethylmenaquinol + S-Adenosyl-L-methionine <=> Menaquinol + S-Adenosyl-L-homocysteine (R09736, EC 2.1.1.163). Catalysed by demethylmenaquinone methyltransferase / 2-methoxy-6-polyprenyl-1,4-benzoquinol methylase: Sthe_2942.

[Reductive citrate cycle (Arnon-Buchanan cycle) (module M00173, partly present)]
1) Acetyl-CoA <=> Pyruvate. Reaction R01196 or R10866. No gene is listed for this step.
2) Pyruvate <=> Phosphoenolpyruvate. ATP + Pyruvate + H2O <=> AMP + Phosphoenolpyruvate + Orthophosphate (R00199, EC 2.7.9.2). Catalysed by pyruvate, water dikinase: Sthe_2817, Sthe_2818, Sthe_2819. Alternatively: ATP + Pyruvate + Orthophosphate <=> AMP + Phosphoenolpyruvate + Diphosphate (R00206, EC 2.7.9.1). Catalysed by pyruvate, orthophosphate dikinase: Sthe_0770.
3) Phosphoenolpyruvate <=> Oxaloacetate. Reaction R00345. No gene is listed for this step.
4) Oxaloacetate <=> (S)-Malate. Reaction R00342 (Sthe_1112), as in step 10 of module M00009.
5) (S)-Malate <=> Fumarate. Reaction R01082 (Sthe_0070, Sthe_0028, Sthe_2696), as in step 9 of module M00009.
6) Fumarate <=> Succinate. Reaction R02164 (Sthe_0997, Sthe_0996, Sthe_0999, Sthe_0998), as in step 8 of module M00009.
7) Succinate <=> Succinyl-CoA. Reaction R00405 (Sthe_1784, Sthe_1790, Sthe_1783), as in step 7 of module M00009.
8) Succinyl-CoA <=> 2-Oxoglutarate. Reaction R01197. No gene is listed for this step.
9) 2-Oxoglutarate <=> Isocitrate. Reaction R00267. No gene is listed for this step.
10) Isocitrate <=> cis-Aconitate. Reaction R01900 (Sthe_2772), as in step 2 of module M00009.
11) cis-Aconitate <=> Citrate. Reaction R01325 (Sthe_2772), as in step 2 of module M00009.
12) Citrate <=> (3S)-Citryl-CoA. Reaction R01322. No gene is listed for this step.
13) (3S)-Citryl-CoA <=> Oxaloacetate + Acetyl-CoA. Reaction R00354. No gene is listed for this step.

[Heme biosynthesis, bacteria, glutamyl-tRNA => coproporphyrin III => heme (module M00926, partly present)]
1) L-Glutamyl-tRNA(Glu) <=> (S)-4-Amino-5-oxopentanoate. Reaction R04109 (Sthe_1800), as in step 2 of module M00121.
2) (S)-4-Amino-5-oxopentanoate <=> 5-Aminolevulinate. Reaction R02272 (Sthe_0306, Sthe_0848, Sthe_1801, Sthe_1810, Sthe_2663), as in step 3 of module M00121.
3) 5-Aminolevulinate <=> Porphobilinogen. Reaction R00036 (Sthe_1802), as in step 4 of module M00121.
4) Porphobilinogen <=> Hydroxymethylbilane. Reaction R00084 (Sthe_1804), as in step 5 of module M00121.
5) Hydroxymethylbilane <=> Uroporphyrinogen III. Reaction R03165 (Sthe_1803), as in step 6 of module M00121.
6) Uroporphyrinogen III <=> Coproporphyrinogen III. Reaction R03197 (Sthe_2324, Sthe_2461, Sthe_3328), as in step 7 of module M00121.
7) Coproporphyrinogen III <=> Coproporphyrin III. Coproporphyrinogen III + 3 Oxygen <=> Coproporphyrin III + 3 Hydrogen peroxide (R04178, EC 1.3.3.15). Catalysed by protoporphyrinogen/coproporphyrinogen III oxidase: Sthe_2327.
8) Coproporphyrin III <=> Fe-coproporphyrin III. Fe-coproporphyrin III + 2 H+ <=> Coproporphyrin III + Fe2+ (R11329, EC 4.99.1.9). Catalysed by protoporphyrin/coproporphyrin ferrochelatase: Sthe_2326.
9) Fe-coproporphyrin III <=> Heme. Reaction R11522. No gene is listed for this step.

[Methionine biosynthesis, aspartate => homoserine => methionine (module M00017, partly present)]
1) L-Aspartate <=> 4-Phospho-L-aspartate. Reaction R00480 (Sthe_2674), as in step 1 of module M00018.
2) 4-Phospho-L-aspartate <=> L-Aspartate 4-semialdehyde. Reaction R02291 (Sthe_1549), as in step 2 of module M00018.
3) L-Aspartate 4-semialdehyde <=> L-Homoserine. Reaction R01773 (Sthe_1548), as in step 3 of module M00018. Alternatively: Reaction R01775 (Sthe_1548), as in step 3 of module M00018.
4) L-Homoserine <=> O-Succinyl-L-homoserine. Succinyl-CoA + L-Homoserine <=> CoA + O-Succinyl-L-homoserine (R01777, EC 2.3.1.46). Catalysed by homoserine O-acetyltransferase/O-succinyltransferase: Sthe_1316, Sthe_1542.
5) O-Succinyl-L-homoserine <=> L-Cystathionine. O-Succinyl-L-homoserine + L-Cysteine <=> L-Cystathionine + Succinate (R03260, EC 2.5.1.48). Catalysed by cystathionine gamma-synthase: Sthe_0034, Sthe_2023.
6) From the product of step 3: L-Homoserine <=> O-Phospho-L-homoserine. Reaction R01771 (Sthe_1458, Sthe_0668), as in step 4 of module M00018.
7) O-Phospho-L-homoserine <=> L-Cystathionine. Reaction R13363. No gene is listed for this step.
8) L-Cystathionine <=> L-Homocysteine. Reaction R01286. No gene is listed for this step.
9) L-Homocysteine <=> L-Methionine. Reaction R00946 or R04405. No gene is listed for this step.

[Phenylacetate degradation, phenylaxetate => acetyl-CoA/succinyl-CoA (module M00878, partly present)]
1) Phenylacetic acid <=> Phenylacetyl-CoA. ATP + Phenylacetic acid + CoA <=> AMP + Diphosphate + Phenylacetyl-CoA (R02539, EC 6.2.1.30). Catalysed by phenylacetate-CoA ligase: Sthe_2573, Sthe_2823.
2) Phenylacetyl-CoA <=> 2-(1,2-Epoxy-1,2-dihydrophenyl)acetyl-CoA. Phenylacetyl-CoA + Oxygen + NADPH + H+ <=> 2-(1,2-Epoxy-1,2-dihydrophenyl)acetyl-CoA + H2O + NADP+ (R09838, EC 1.14.13.149). Catalysed by ring-1,2-phenylacetyl-CoA epoxidase subunit PaaA: Sthe_2567; ring-1,2-phenylacetyl-CoA epoxidase subunit PaaB: Sthe_2568; ring-1,2-phenylacetyl-CoA epoxidase subunit PaaC: Sthe_2569; ring-1,2-phenylacetyl-CoA epoxidase subunit PaaD: Sthe_2570.
3) 2-(1,2-Epoxy-1,2-dihydrophenyl)acetyl-CoA <=> 2-Oxepin-2(3H)-ylideneacetyl-CoA (R09837, EC 5.3.3.18). Catalysed by 2-(1,2-epoxy-1,2-dihydrophenyl)acetyl-CoA isomerase: Sthe_0725, Sthe_2577.
4) 2-Oxepin-2(3H)-ylideneacetyl-CoA <=> 3-Oxo-5,6-dehydrosuberyl-CoA semialdehyde. Reaction R09836. No gene is listed for this step.
5) 3-Oxo-5,6-dehydrosuberyl-CoA semialdehyde <=> 3-Oxo-5,6-dehydrosuberyl-CoA. Reaction R09820. No gene is listed for this step.
6) 3-Oxo-5,6-dehydrosuberyl-CoA <=> 5-Carboxy-2-pentenoyl-CoA. 3-Oxo-5,6-dehydrosuberyl-CoA + CoA <=> 5-Carboxy-2-pentenoyl-CoA + Acetyl-CoA (R09839, EC 2.3.1.223). Catalysed by 2-(1,2-epoxy-1,2-dihydrophenyl)acetyl-CoA isomerase: Sthe_0725, Sthe_2577.
7) 5-Carboxy-2-pentenoyl-CoA <=> (3S)-3-Hydroxyadipyl-CoA. 5-Carboxy-2-pentenoyl-CoA + H2O <=> (3S)-3-Hydroxyadipyl-CoA (R06942, EC 4.2.1.17). Catalysed by enoyl-CoA hydratase: Sthe_2576.
8) (3S)-3-Hydroxyadipyl-CoA <=> 3-Oxoadipyl-CoA. (3S)-3-Hydroxyadipyl-CoA + NAD+ <=> 3-Oxoadipyl-CoA + NADH + H+ (R06941, EC 1.1.1.157). Catalysed by 3-hydroxybutyryl-CoA dehydrogenase: Sthe_0255, Sthe_1202.
9) 3-Oxoadipyl-CoA <=> Succinyl-CoA. Succinyl-CoA + Acetyl-CoA <=> CoA + 3-Oxoadipyl-CoA (R00829, EC 2.3.1.16). Catalysed by acetyl-CoA acyltransferase: Sthe_2922.

[Thiamine biosynthesis, prokaryotes, AIR (+ DXP/glycine) => TMP/TPP (module M00895, partly present)]
1) Sulfur-carrier protein <=> Adenylyl-[sulfur-carrier protein]. Reaction R07459. No gene is listed for this step.
2) Adenylyl-[sulfur-carrier protein] <=> Thiocarboxy-[sulfur-carrier protein]. [Enzyme]-S-sulfanylcysteine + Adenylyl-[sulfur-carrier protein] + Reduced acceptor <=> AMP + Thiocarboxy-[sulfur-carrier protein] + [Enzyme]-cysteine + Acceptor (R07461, EC 2.8.1.4). Catalysed by tRNA uracil 4-sulfurtransferase: Sthe_2676.
3) New starting compound: Glycine <=> Iminoglycine. Glycine + Oxygen <=> Iminoglycine + Hydrogen peroxide (R07463, EC 1.4.3.19). Catalysed by glycine oxidase: Sthe_2313.
4) 1-Deoxy-D-xylulose 5-phosphate + Iminoglycine + Thiocarboxy-[sulfur-carrier protein] <=> 2-[(2R,5Z)-2-Carboxy-4-methylthiazol-5(2H)-ylidene]ethyl phosphate. 1-Deoxy-D-xylulose 5-phosphate + Iminoglycine + Thiocarboxy-[sulfur-carrier protein] <=> 2-[(2R,5Z)-2-Carboxy-4-methylthiazol-5(2H)-ylidene]ethyl phosphate + Sulfur-carrier protein + 2 H2O (R10247, EC 2.8.1.10). Catalysed by thiazole synthase: Sthe_1495.
5) 2-[(2R,5Z)-2-Carboxy-4-methylthiazol-5(2H)-ylidene]ethyl phosphate <=> 2-(2-Carboxy-4-methylthiazol-5-yl)ethyl phosphate (R09977, EC 5.3.99.10). Catalysed by thiazole tautomerase (transcriptional regulator TenI): Sthe_1493.
6) New starting compound: Aminoimidazole ribotide <=> 4-Amino-2-methyl-5-(phosphooxymethyl)pyrimidine. Reaction R03472. No gene is listed for this step.
7) 4-Amino-2-methyl-5-(phosphooxymethyl)pyrimidine <=> 4-Amino-5-hydroxymethyl-2-methylpyrimidine diphosphate. ATP + 4-Amino-2-methyl-5-(phosphooxymethyl)pyrimidine <=> ADP + 4-Amino-5-hydroxymethyl-2-methylpyrimidine diphosphate (R04509, EC 2.7.4.7). Catalysed by hydroxymethylpyrimidine/phosphomethylpyrimidine kinase: Sthe_1496.
8) 4-Amino-5-hydroxymethyl-2-methylpyrimidine diphosphate + 2-(2-Carboxy-4-methylthiazol-5-yl)ethyl phosphate <=> Thiamin monophosphate. 4-Amino-5-hydroxymethyl-2-methylpyrimidine diphosphate + 2-(2-Carboxy-4-methylthiazol-5-yl)ethyl phosphate <=> Thiamin monophosphate + Diphosphate + CO2 (R10712, EC 2.5.1.3). Catalysed by thiamine-phosphate pyrophosphorylase: Sthe_1494.
9) Thiamin monophosphate <=> Thiamin diphosphate. ATP + Thiamin monophosphate <=> ADP + Thiamin diphosphate (R00617, EC 2.7.4.16). Catalysed by thiamine-monophosphate kinase: Sthe_0905.

[PreQ1 biosynthesis, GTP => 7-Aminomethyl-7-deazaguanine (module M00988, partly present)]
1) GTP <=> Formamidopyrimidine nucleoside triphosphate. Reaction R00428 (Sthe_1920), as in step 1 of module M00126.
2) Formamidopyrimidine nucleoside triphosphate <=> 2,5-Diaminopyrimidine nucleoside triphosphate. Reaction R05046 (Sthe_1920), as in step 2 of module M00126.
3) 2,5-Diaminopyrimidine nucleoside triphosphate <=> 2,5-Diamino-6-(5'-triphosphoryl-3',4'-trihydroxy-2'-oxopentyl)-amino-4-oxopyrimidine. Reaction R05048 (Sthe_1920), as in step 3 of module M00126.
4) 2,5-Diamino-6-(5'-triphosphoryl-3',4'-trihydroxy-2'-oxopentyl)-amino-4-oxopyrimidine <=> 7,8-Dihydroneopterin 3'-triphosphate. Reaction R04639 (Sthe_1920), as in step 4 of module M00126.
5) 7,8-Dihydroneopterin 3'-triphosphate <=> 6-Carboxy-5,6,7,8-tetrahydropterin. 7,8-Dihydroneopterin 3'-triphosphate + H2O <=> 6-Carboxy-5,6,7,8-tetrahydropterin + Acetaldehyde + Triphosphate (R09959, EC 4.1.2.50). Catalysed by 6-pyruvoyltetrahydropterin/6-carboxytetrahydropterin synthase: Sthe_3312.
6) 6-Carboxy-5,6,7,8-tetrahydropterin <=> 7-Carboxy-7-carbaguanine. Reaction R10002. No gene is listed for this step.
7) 7-Carboxy-7-carbaguanine <=> 7-Cyano-7-carbaguanine. 2 ATP + Ammonia + 7-Carboxy-7-carbaguanine <=> 2 AMP + 2 Diphosphate + 7-Cyano-7-carbaguanine (R09978, EC 6.3.4.20). Catalysed by 7-cyano-7-deazaguanine synthase: Sthe_0321.
8) 7-Cyano-7-carbaguanine <=> 7-Aminomethyl-7-carbaguanine. 7-Aminomethyl-7-carbaguanine + 2 NADP+ <=> 7-Cyano-7-carbaguanine + 2 NADPH + 2 H+ (R07605, EC 1.7.1.13). Catalysed by 7-cyano-7-deazaguanine reductase: Sthe_0029.

[Shikimate pathway, phosphoenolpyruvate + erythrose-4P => chorismate (module M00022, partly present)]
1) Phosphoenolpyruvate + D-Erythrose 4-phosphate <=> 2-Dehydro-3-deoxy-D-arabino-heptonate 7-phosphate. Phosphoenolpyruvate + D-Erythrose 4-phosphate + H2O <=> 2-Dehydro-3-deoxy-D-arabino-heptonate 7-phosphate + Orthophosphate (R01826, EC 2.5.1.54). Catalysed by 3-deoxy-7-phosphoheptulonate synthase: Sthe_0248, Sthe_1870.
2) 2-Dehydro-3-deoxy-D-arabino-heptonate 7-phosphate <=> 3-Dehydroquinate. 2-Dehydro-3-deoxy-D-arabino-heptonate 7-phosphate <=> 3-Dehydroquinate + Orthophosphate (R03083, EC 4.2.3.4). Catalysed by shikimate kinase / 3-dehydroquinate synthase: Sthe_1116.
3) 3-Dehydroquinate <=> 3-Dehydroshikimate. 3-Dehydroquinate <=> 3-Dehydroshikimate + H2O (R03084, EC 4.2.1.10). Catalysed by 3-dehydroquinate dehydratase II: Sthe_0793.
4) 3-Dehydroshikimate <=> Shikimate. Reaction R02413. No gene is listed for this step.
5) Shikimate <=> Shikimate 3-phosphate. ATP + Shikimate <=> ADP + Shikimate 3-phosphate (R02412, EC 2.7.1.71). Catalysed by shikimate kinase / 3-dehydroquinate synthase: Sthe_1116.
6) Shikimate 3-phosphate <=> 5-O-(1-Carboxyvinyl)-3-phosphoshikimate. Phosphoenolpyruvate + Shikimate 3-phosphate <=> Orthophosphate + 5-O-(1-Carboxyvinyl)-3-phosphoshikimate (R03460, EC 2.5.1.19). Catalysed by 3-phosphoshikimate 1-carboxyvinyltransferase: Sthe_0979.
7) 5-O-(1-Carboxyvinyl)-3-phosphoshikimate <=> Chorismate. 5-O-(1-Carboxyvinyl)-3-phosphoshikimate <=> Chorismate + Orthophosphate (R01714, EC 4.2.3.5). Catalysed by chorismate synthase: Sthe_0978.

[Formaldehyde assimilation, serine pathway (module M00346, partly present)]
1) Glycine <=> L-Serine. Reaction R00945 (Sthe_1283), as in step 1 of module M00140.
2) L-Serine <=> Hydroxypyruvate. Reaction R00588. No gene is listed for this step.
3) Hydroxypyruvate <=> D-Glycerate. D-Glycerate + NAD+ <=> Hydroxypyruvate + NADH + H+ (R01388, EC 1.1.1.26). Catalysed by glyoxylate reductase: Sthe_1212, Sthe_2645.
4) D-Glycerate <=> 2-Phospho-D-glycerate. D-Glycerate + ATP <=> 2-Phospho-D-glycerate + ADP (R08572, EC 2.7.1.165). Catalysed by glycerate 2-kinase: Sthe_0502.
5) 2-Phospho-D-glycerate <=> Phosphoenolpyruvate. Reaction R00658 (Sthe_1667), as in step 9 of module M00001.
6) Phosphoenolpyruvate <=> Oxaloacetate. Reaction R00345. No gene is listed for this step.
7) Oxaloacetate <=> (S)-Malate. Reaction R00342 (Sthe_1112), as in step 10 of module M00009.
8) (S)-Malate <=> L-Malyl-CoA. Reaction R01256. No gene is listed for this step.
9) L-Malyl-CoA <=> Glyoxylate. L-Malyl-CoA <=> Acetyl-CoA + Glyoxylate (R00473, EC 4.1.3.24). Catalysed by malyl-CoA/(S)-citramalyl-CoA lyase: Sthe_2064.
10) Glyoxylate <=> Glycine. Reaction R00588. No gene is listed for this step.

[De novo pyrimidine biosynthesis, glutamine (+ PRPP) => UMP (module M00051, partly present)]
1) L-Glutamine <=> Carbamoyl phosphate. 2 ATP + L-Glutamine + HCO3- + H2O <=> 2 ADP + Orthophosphate + L-Glutamate + Carbamoyl phosphate (R00575, EC 6.3.5.5). Catalysed by carbamoyl-phosphate synthase large subunit: Sthe_0936; carbamoyl-phosphate synthase small subunit: Sthe_0935.
2) Carbamoyl phosphate <=> N-Carbamoyl-L-aspartate. Carbamoyl phosphate + L-Aspartate <=> Orthophosphate + N-Carbamoyl-L-aspartate (R01397, EC 2.1.3.2). Catalysed by aspartate carbamoyltransferase catalytic subunit: Sthe_1847.
3) N-Carbamoyl-L-aspartate <=> (S)-Dihydroorotate. (S)-Dihydroorotate + H2O <=> N-Carbamoyl-L-aspartate (R01993, EC 3.5.2.3). Catalysed by dihydroorotase: Sthe_0934, Sthe_3474.
4) (S)-Dihydroorotate <=> Orotate. (S)-Dihydroorotate + Quinone <=> Orotate + Hydroquinone (R01868, EC 1.3.5.2). Catalysed by dihydroorotate dehydrogenase: Sthe_3204.
5) Orotate + 5-Phospho-alpha-D-ribose 1-diphosphate <=> Orotidine 5'-phosphate. Orotidine 5'-phosphate + Diphosphate <=> Orotate + 5-Phospho-alpha-D-ribose 1-diphosphate (R01870, EC 2.4.2.10). Catalysed by orotate phosphoribosyltransferase: Sthe_0937, Sthe_3029.
6) Orotidine 5'-phosphate <=> UMP. Orotidine 5'-phosphate <=> UMP + CO2 (R00965, EC 4.1.1.23). Catalysed by orotidine-5'-phosphate decarboxylase: Sthe_0653.

[Lysine biosynthesis, succinyl-DAP pathway, aspartate => lysine (module M00016, partly present)]
1) L-Aspartate <=> 4-Phospho-L-aspartate. Reaction R00480 (Sthe_2674), as in step 1 of module M00018.
2) 4-Phospho-L-aspartate <=> L-Aspartate 4-semialdehyde. Reaction R02291 (Sthe_1549), as in step 2 of module M00018.
3) L-Aspartate 4-semialdehyde <=> (2S,4S)-4-Hydroxy-2,3,4,5-tetrahydrodipicolinate. L-Aspartate 4-semialdehyde + Pyruvate <=> (2S,4S)-4-Hydroxy-2,3,4,5-tetrahydrodipicolinate + H2O (R10147, EC 4.3.3.7). Catalysed by 4-hydroxy-tetrahydrodipicolinate synthase: Sthe_2802, Sthe_3503.
4) (2S,4S)-4-Hydroxy-2,3,4,5-tetrahydrodipicolinate <=> 2,3,4,5-Tetrahydrodipicolinate. Reaction R04198 or R04199. No gene is listed for this step.
5) 2,3,4,5-Tetrahydrodipicolinate <=> N-Succinyl-2-L-amino-6-oxoheptanedioate. Reaction R04365. No gene is listed for this step.
6) N-Succinyl-2-L-amino-6-oxoheptanedioate <=> N-Succinyl-LL-2,6-diaminoheptanedioate. Reaction R04475. No gene is listed for this step.
7) N-Succinyl-LL-2,6-diaminoheptanedioate <=> LL-2,6-Diaminoheptanedioate. N-Succinyl-LL-2,6-diaminoheptanedioate + H2O <=> Succinate + LL-2,6-Diaminoheptanedioate (R02734, EC 3.5.1.18). Catalysed by succinyl-diaminopimelate desuccinylase: Sthe_0445, Sthe_2210.
8) LL-2,6-Diaminoheptanedioate <=> meso-2,6-Diaminoheptanedioate (R02735, EC 5.1.1.7). Catalysed by diaminopimelate epimerase: Sthe_2931.
9) meso-2,6-Diaminoheptanedioate <=> L-Lysine. meso-2,6-Diaminoheptanedioate <=> L-Lysine + CO2 (R00451, EC 4.1.1.20). Catalysed by diaminopimelate decarboxylase: Sthe_0728, Sthe_2542.

[Pimeloyl-ACP biosynthesis, BioC-BioH pathway, malonyl-ACP => pimeloyl-ACP (module M00572, partly present)]
1) Malonyl-[acyl-carrier protein] <=> Malonyl-[acp] methyl ester. Reaction R09543. No gene is listed for this step.
2) Malonyl-[acp] methyl ester <=> 3-Ketoglutaryl-[acp] methyl ester. Malonyl-[acp] methyl ester + Malonyl-[acyl-carrier protein] <=> 3-Ketoglutaryl-[acp] methyl ester + CO2 + Acyl-carrier protein (R10115, EC 2.3.1.179). Catalysed by 3-oxoacyl-[acyl-carrier-protein] synthase II: Sthe_0644, Sthe_1004, Sthe_1211, Sthe_2652.
3) 3-Ketoglutaryl-[acp] methyl ester <=> 3-Hydroxyglutaryl-[acp] methyl ester. 3-Ketoglutaryl-[acp] methyl ester + NADPH + H+ <=> 3-Hydroxyglutaryl-[acp] methyl ester + NADP+ (R10116, EC 1.1.1.100). Catalysed by 3-oxoacyl-[acyl-carrier protein] reductase: Sthe_0201, Sthe_0290, Sthe_0375, Sthe_0394, Sthe_2845, Sthe_3439.
4) 3-Hydroxyglutaryl-[acp] methyl ester <=> Enoylglutaryl-[acp] methyl ester. 3-Hydroxyglutaryl-[acp] methyl ester <=> Enoylglutaryl-[acp] methyl ester + H2O (R10117, EC 4.2.1.59). Catalysed by 3-hydroxyacyl-[acyl-carrier-protein] dehydratase: Sthe_1711.
5) Enoylglutaryl-[acp] methyl ester <=> Glutaryl-[acp] methyl ester. Reaction R10118. No gene is listed for this step.
6) Glutaryl-[acp] methyl ester <=> 3-Ketopimeloyl-[acp] methyl ester. Glutaryl-[acp] methyl ester + Malonyl-[acyl-carrier protein] <=> 3-Ketopimeloyl-[acp] methyl ester + CO2 + Acyl-carrier protein (R10119, EC 2.3.1.179). Catalysed by 3-oxoacyl-[acyl-carrier-protein] synthase II: Sthe_0644, Sthe_1004, Sthe_1211, Sthe_2652.
7) 3-Ketopimeloyl-[acp] methyl ester <=> 3-Hydroxypimeloyl-[acp] methyl ester. 3-Ketopimeloyl-[acp] methyl ester + NADPH + H+ <=> 3-Hydroxypimeloyl-[acp] methyl ester + NADP+ (R10120, EC 1.1.1.100). Catalysed by 3-oxoacyl-[acyl-carrier protein] reductase: Sthe_0201, Sthe_0290, Sthe_0375, Sthe_0394, Sthe_2845, Sthe_3439.
8) 3-Hydroxypimeloyl-[acp] methyl ester <=> Enoylpimeloyl-[acp] methyl ester. 3-Hydroxypimeloyl-[acp] methyl ester <=> Enoylpimeloyl-[acp] methyl ester + H2O (R10121, EC 4.2.1.59). Catalysed by 3-hydroxyacyl-[acyl-carrier-protein] dehydratase: Sthe_1711.
9) Enoylpimeloyl-[acp] methyl ester <=> Pimeloyl-[acyl-carrier protein] methyl ester. Reaction R10122. No gene is listed for this step.
10) Pimeloyl-[acyl-carrier protein] methyl ester <=> Pimeloyl-[acyl-carrier protein]. Reaction R09725. No gene is listed for this step.

[UDP-MurNAc biosynthesis, Fru-6P => UDP-MurNAc (module M00995, partly present)]
1) D-Fructose 6-phosphate <=> D-Glucosamine 6-phosphate. L-Glutamine + D-Fructose 6-phosphate <=> L-Glutamate + D-Glucosamine 6-phosphate (R00768, EC 2.6.1.16). Catalysed by glutamine---fructose-6-phosphate transaminase (isomerizing): Sthe_1295, Sthe_1630, Sthe_2061.
2) D-Glucosamine 6-phosphate <=> alpha-D-Glucosamine 1-phosphate. Reaction R02060. No gene is listed for this step.
3) alpha-D-Glucosamine 1-phosphate <=> N-Acetyl-alpha-D-glucosamine 1-phosphate. Acetyl-CoA + alpha-D-Glucosamine 1-phosphate <=> CoA + N-Acetyl-alpha-D-glucosamine 1-phosphate (R05332, EC 2.3.1.157). Catalysed by bifunctional UDP-N-acetylglucosamine pyrophosphorylase / glucosamine-1-phosphate N-acetyltransferase: Sthe_0813.
4) N-Acetyl-alpha-D-glucosamine 1-phosphate <=> UDP-N-acetyl-alpha-D-glucosamine. UTP + N-Acetyl-alpha-D-glucosamine 1-phosphate <=> Diphosphate + UDP-N-acetyl-alpha-D-glucosamine (R00416, EC 2.7.7.23). Catalysed by bifunctional UDP-N-acetylglucosamine pyrophosphorylase / glucosamine-1-phosphate N-acetyltransferase: Sthe_0813.
5) UDP-N-acetyl-alpha-D-glucosamine <=> UDP-N-acetyl-3-(1-carboxyvinyl)-D-glucosamine. Phosphoenolpyruvate + UDP-N-acetyl-alpha-D-glucosamine <=> UDP-N-acetyl-3-(1-carboxyvinyl)-D-glucosamine + Orthophosphate (R00660, EC 2.5.1.7). Catalysed by UDP-N-acetylglucosamine 1-carboxyvinyltransferase: Sthe_1419.
6) UDP-N-acetyl-3-(1-carboxyvinyl)-D-glucosamine <=> UDP-N-acetylmuramate. UDP-N-acetylmuramate + NAD+ <=> UDP-N-acetyl-3-(1-carboxyvinyl)-D-glucosamine + NADH + H+ (R03191, EC 1.3.1.98). Catalysed by UDP-N-acetylmuramate dehydrogenase: Sthe_1502. Alternatively: UDP-N-acetylmuramate + NADP+ <=> UDP-N-acetyl-3-(1-carboxyvinyl)-D-glucosamine + NADPH + H+ (R03192, EC 1.3.1.98). Catalysed by UDP-N-acetylmuramate dehydrogenase: Sthe_1502.

[Methylcitrate cycle (module M00982, partly present)]
1) Oxaloacetate + Propanoyl-CoA <=> 2-Methylcitrate. 2-Methylcitrate + CoA <=> Propanoyl-CoA + Oxaloacetate + H2O (R00931, EC 2.3.3.5). Catalysed by 2-methylcitrate synthase: Sthe_3481.
2) 2-Methylcitrate <=> 2-Methyl-trans-aconitate. Reaction R11263. No gene is listed for this step.
3) 2-Methyl-trans-aconitate <=> (Z)-But-2-ene-1,2,3-tricarboxylate. Reaction R11264. No gene is listed for this step.
* Alternative to steps 2-3: 2-Methylcitrate <=> (Z)-But-2-ene-1,2,3-tricarboxylate. 2-Methylcitrate <=> (Z)-But-2-ene-1,2,3-tricarboxylate + H2O (R04424, EC 4.2.1.79). Catalysed by 2-methylcitrate dehydratase: Sthe_3372.
4) (Z)-But-2-ene-1,2,3-tricarboxylate <=> (2S,3R)-3-Hydroxybutane-1,2,3-tricarboxylate. (2S,3R)-3-Hydroxybutane-1,2,3-tricarboxylate <=> (Z)-But-2-ene-1,2,3-tricarboxylate + H2O (R04425, EC 4.2.1.99). Catalysed by aconitate hydratase A / 2-methylisocitrate dehydratase: Sthe_2772.
5) (2S,3R)-3-Hydroxybutane-1,2,3-tricarboxylate <=> Succinate. Reaction R00409. No gene is listed for this step.
6) Succinate <=> Fumarate. Reaction R02164 (Sthe_0997, Sthe_0996, Sthe_0999, Sthe_0998), as in step 8 of module M00009.
7) Fumarate <=> (S)-Malate. Reaction R01082 (Sthe_0070, Sthe_0028, Sthe_2696), as in step 9 of module M00009.
8) (S)-Malate <=> Oxaloacetate. Reaction R00342 (Sthe_1112), as in step 10 of module M00009.

[Trehalose biosynthesis, D-glucose-1P => trehalose (module M00565, partly present)]
1) D-Glucose 1-phosphate <=> ADP-glucose. ATP + D-Glucose 1-phosphate <=> Diphosphate + ADP-glucose (R00948, EC 2.7.7.27). Catalysed by glucose-1-phosphate adenylyltransferase: Sthe_1838.
2) ADP-glucose <=> Amylose. Reaction R02421. No gene is listed for this step.
3) Amylose <=> Starch (R02110, EC 2.4.1.18). Catalysed by 1,4-alpha-glucan branching enzyme: Sthe_1091.
4) Starch <=> Maltodextrin. Starch + n H2O <=> (n+1) Maltodextrin (R11261, EC 3.2.1.68). Catalysed by isoamylase: Sthe_2691.
5) Maltodextrin <=> 1-alpha-D-[(1->4)-alpha-D-Glucosyl](n-1)-alpha-D-glucopyranoside (R01824, EC 5.4.99.15). Catalysed by (1->4)-alpha-D-glucan 1-alpha-D-glucosylmutase: Sthe_1089.
6) 1-alpha-D-[(1->4)-alpha-D-Glucosyl](n-1)-alpha-D-glucopyranoside <=> alpha,alpha-Trehalose. 1-alpha-D-[(1->4)-alpha-D-Glucosyl](n-1)-alpha-D-glucopyranoside + H2O <=> alpha,alpha-Trehalose + Maltodextrin (R11256, EC 3.2.1.141). Catalysed by maltooligosyltrehalose trehalohydrolase: Sthe_1090.

[Pyrimidine deoxyribonucleotide biosynthesis, UDP => dTTP (module M00938, partly present)]
1) UDP <=> dUDP. Reaction R02018 (Sthe_2363), as in step 7 of module M00053.
2) dUDP <=> dUTP. Reaction R02331 (Sthe_2335), as in step 8 of module M00053.
3) dUTP <=> dUMP. dUTP + H2O <=> dUMP + Diphosphate (R02100, EC 3.6.1.23). Catalysed by dUTP diphosphatase: Sthe_3458.
4) dUMP <=> dTMP. Reaction R02101 or R06613. No gene is listed for this step.
5) dTMP <=> dTDP. ATP + dTMP <=> ADP + dTDP (R02094, EC 2.7.4.9). Catalysed by dTMP kinase: Sthe_0948.
6) dTDP <=> dTTP. ATP + dTDP <=> ADP + dTTP (R02093, EC 2.7.4.6). Catalysed by nucleoside-diphosphate kinase: Sthe_2335.

[Pyrimidine degradation, uracil => beta-alanine, thymine => 3-aminoisobutanoate (module M00046, partly present)]
1) Uracil <=> 5,6-Dihydrouracil. Reaction R00978 or R00977. No gene is listed for this step.
2) 5,6-Dihydrouracil <=> 3-Ureidopropionate. 5,6-Dihydrouracil + H2O <=> 3-Ureidopropionate (R02269, EC 3.5.2.2). Catalysed by dihydropyrimidinase: Sthe_2929.
3) 3-Ureidopropionate <=> beta-Alanine. 3-Ureidopropionate + H2O <=> beta-Alanine + CO2 + Ammonia (R00905, EC 3.5.1.6). Catalysed by beta-ureidopropionase / N-carbamoyl-L-amino-acid hydrolase: Sthe_2900, Sthe_3402.
4) New starting compound: Thymine <=> (R)-5,6-Dihydrothymine. Reaction R01415 or R11026. No gene is listed for this step.
5) (R)-5,6-Dihydrothymine <=> (R)-3-Ureidoisobutyrate. (R)-5,6-Dihydrothymine + H2O <=> (R)-3-Ureidoisobutyrate (R03055, EC 3.5.2.2). Catalysed by dihydropyrimidinase: Sthe_2929.
6) (R)-3-Ureidoisobutyrate <=> (R)-3-Amino-2-methylpropanoate. (R)-3-Ureidoisobutyrate + H2O <=> (R)-3-Amino-2-methylpropanoate + CO2 + Ammonia (R04666, EC 3.5.1.6). Catalysed by beta-ureidopropionase / N-carbamoyl-L-amino-acid hydrolase: Sthe_2900, Sthe_3402.

[ADP-LDmanHep biosynthesis, sedoheptulose-7P => ADP-LDmanHep (module M00064, partly present)]
1) Sedoheptulose 7-phosphate <=> D-glycero-beta-D-manno-Heptose 7-phosphate (R05645, EC 5.3.1.28). Catalysed by D-sedoheptulose 7-phosphate isomerase: Sthe_0040, Sthe_0049.
2) D-glycero-beta-D-manno-Heptose 7-phosphate <=> D-glycero-beta-D-manno-Heptose 1,7-bisphosphate. ATP + D-glycero-beta-D-manno-Heptose 7-phosphate <=> ADP + D-glycero-beta-D-manno-Heptose 1,7-bisphosphate (R05646, EC 2.7.1.167). Catalysed by D-beta-D-heptose 7-phosphate kinase / D-beta-D-heptose 1-phosphate adenosyltransferase: Sthe_0042; D-glycero-beta-D-manno-heptose-7-phosphate kinase: Sthe_1749.
3) D-glycero-beta-D-manno-Heptose 1,7-bisphosphate <=> D-glycero-beta-D-manno-Heptose 1-phosphate. D-glycero-beta-D-manno-Heptose 1,7-bisphosphate + H2O <=> D-glycero-beta-D-manno-Heptose 1-phosphate + Orthophosphate (R05647, EC 3.1.3.82). Catalysed by D-glycero-D-manno-heptose 1,7-bisphosphate phosphatase: Sthe_0041.
4) D-glycero-beta-D-manno-Heptose 1-phosphate <=> ADP-D-glycero-beta-D-manno-heptose. ATP + D-glycero-beta-D-manno-Heptose 1-phosphate <=> Diphosphate + ADP-D-glycero-beta-D-manno-heptose (R05644, EC 2.7.7.70). Catalysed by D-beta-D-heptose 7-phosphate kinase / D-beta-D-heptose 1-phosphate adenosyltransferase: Sthe_0042; D-glycero-beta-D-manno-heptose 1-phosphate adenylyltransferase: Sthe_1751.
5) ADP-D-glycero-beta-D-manno-heptose <=> ADP-L-glycero-beta-D-manno-heptose. Reaction R05176. No gene is listed for this step.

[Pantothenate biosynthesis, valine/L-aspartate => pantothenate (module M00119, partly present)]
1) L-Valine <=> 3-Methyl-2-oxobutanoic acid. Reaction R01214 (Sthe_0308, Sthe_0386), as in step 5 of module M00019.
2) 3-Methyl-2-oxobutanoic acid <=> 2-Dehydropantoate. 5,10-Methylenetetrahydrofolate + 3-Methyl-2-oxobutanoic acid + H2O <=> Tetrahydrofolate + 2-Dehydropantoate (R01226, EC 2.1.2.11). Catalysed by 3-methyl-2-oxobutanoate hydroxymethyltransferase: Sthe_0698.
3) 2-Dehydropantoate <=> (R)-Pantoate. (R)-Pantoate + NADP+ <=> 2-Dehydropantoate + NADPH + H+ (R02472, EC 1.1.1.169). Catalysed by 2-dehydropantoate 2-reductase: Sthe_3107.
4) New starting compound: L-Aspartate <=> beta-Alanine. Reaction R00489. No gene is listed for this step.
5) (R)-Pantoate + beta-Alanine <=> Pantothenate. ATP + (R)-Pantoate + beta-Alanine <=> AMP + Diphosphate + Pantothenate (R02473, EC 6.3.2.1). Catalysed by pantoate--beta-alanine ligase: Sthe_0699.

[F420 biosynthesis, archaea (module M00378, partly present)]
1) 5-Amino-6-(1-D-ribitylamino)uracil <=> 5-Amino-5-(4-hydroxybenzyl)-6-(D-ribitylimino)-5,6-dihydrouracil. Reaction R12161. No gene is listed for this step.
2) 5-Amino-5-(4-hydroxybenzyl)-6-(D-ribitylimino)-5,6-dihydrouracil <=> 7,8-Didemethyl-8-hydroxy-5-deazariboflavin. Reaction R12162. No gene is listed for this step.
3) New starting compound: (2S)-2-Phospholactate <=> (2S)-Lactyl-2-diphospho-5'-guanosine. (2S)-2-Phospholactate + GTP <=> (2S)-Lactyl-2-diphospho-5'-guanosine + Diphosphate (R09397, EC 2.7.7.68). Catalysed by 2-phospho-L-lactate/phosphoenolpyruvate guanylyltransferase: Sthe_2612.
4) (2S)-Lactyl-2-diphospho-5'-guanosine + 7,8-Didemethyl-8-hydroxy-5-deazariboflavin <=> Coenzyme F420-0. 7,8-Didemethyl-8-hydroxy-5-deazariboflavin + (2S)-Lactyl-2-diphospho-5'-guanosine <=> Coenzyme F420-0 + GMP (R09398, EC 2.7.8.28). Catalysed by LPPG:FO 2-phospho-L-lactate transferase: Sthe_2613.
5) Coenzyme F420-0 <=> Coenzyme F420-1. Coenzyme F420-0 + GTP + L-Glutamate <=> Coenzyme F420-1 + GDP + Orthophosphate (R09399, EC 6.3.2.31). Catalysed by coenzyme F420-0:L-glutamate ligase / coenzyme F420-1:gamma-L-glutamate ligase: Sthe_2500.
6) Coenzyme F420-1 <=> Coenzyme F420. Coenzyme F420-1 + GTP + L-Glutamate <=> Coenzyme F420 + GDP + Orthophosphate (R09400, EC 6.3.2.34). Catalysed by coenzyme F420-0:L-glutamate ligase / coenzyme F420-1:gamma-L-glutamate ligase: Sthe_2500.

[Ornithine biosynthesis, mediated by LysW, glutamate => ornithine (module M00763, partly present)]
1) L-Glutamate <=> LysW-L-glutamate. Reaction R10929. No gene is listed for this step.
2) LysW-L-glutamate <=> LysW-L-glutamyl 5-phosphate. LysW-L-glutamate + ATP <=> LysW-L-glutamyl 5-phosphate + ADP (R10930, EC 2.7.2.19). Catalysed by [amino group carrier protein]-L-2-aminoadipate/L-glutamate 6-kinase: Sthe_0218.
3) LysW-L-glutamyl 5-phosphate <=> LysW-L-glutamate 5-semialdehyde. LysW-L-glutamyl 5-phosphate + NADPH + H+ <=> LysW-L-glutamate 5-semialdehyde + NADP+ + Orthophosphate (R10931, EC 1.2.1.106). Catalysed by [amino group carrier protein]-6-phospho-L-2-aminoadipate/5-phospho-L-glutamate reductase: Sthe_0216.
4) LysW-L-glutamate 5-semialdehyde <=> LysW-L-ornithine. LysW-L-glutamate 5-semialdehyde + L-Glutamate <=> LysW-L-ornithine + 2-Oxoglutarate (R10932, EC 2.6.1.-). Catalysed by [amino-group carrier protein]-gamma-(L-lysyl/L-ornithyl)-L-glutamate aminotransferase: Sthe_0219.
5) LysW-L-ornithine <=> L-Ornithine. LysW-L-ornithine + H2O <=> L-Ornithine + alpha-Aminoadipate carrier protein LysW (R10933, EC 3.5.1.132). Catalysed by [amino group carrier protein]-lysine/ornithine hydrolase: Sthe_0214.

[Semi-phosphorylative Entner-Doudoroff pathway, gluconate => glycerate-3P (module M00308, partly present)]
1) D-Gluconic acid <=> 2-Dehydro-3-deoxy-D-gluconate. Reaction R01538. No gene is listed for this step.
2) 2-Dehydro-3-deoxy-D-gluconate <=> 2-Dehydro-3-deoxy-6-phospho-D-gluconate. ATP + 2-Dehydro-3-deoxy-D-gluconate <=> ADP + 2-Dehydro-3-deoxy-6-phospho-D-gluconate (R01541, EC 2.7.1.45). Catalysed by 2-dehydro-3-deoxygluconokinase: Sthe_3239.
3) 2-Dehydro-3-deoxy-6-phospho-D-gluconate <=> D-Glyceraldehyde 3-phosphate + Pyruvate (R05605, EC 4.1.2.14). Catalysed by 2-dehydro-3-deoxyphosphogluconate aldolase / (4S)-4-hydroxy-2-oxoglutarate aldolase: Sthe_0952.
4) D-Glyceraldehyde 3-phosphate <=> 3-Phospho-D-glyceroyl phosphate. Reaction R01061 (Sthe_1253), as in step 6 of module M00001.
5) 3-Phospho-D-glyceroyl phosphate <=> 3-Phospho-D-glycerate. Reaction R01512 (Sthe_1252), as in step 7 of module M00001.

[Adenine ribonucleotide degradation, AMP => Urate (module M00958, partly present)]
1) AMP <=> IMP. Reaction R00181. No gene is listed for this step.
2) IMP <=> Inosine. IMP + H2O <=> Inosine + Orthophosphate (R01126, EC 3.1.3.5). Catalysed by 5'-nucleotidase: Sthe_3012.
3) From the substrate of step 1: AMP <=> Adenosine. AMP + H2O <=> Adenosine + Orthophosphate (R00183, EC 3.1.3.5). Catalysed by 5'-nucleotidase: Sthe_3012.
